One subsystem of KBase model GCF_000009145.1, a genome-scale metabolic model of Nitrosomonas europaea ATCC 19718: 8 reactions and 6 genes.
The model file names no subsystems; reactions are grouped by the subsystem or pathway that their identifiers have in BiGG, VMH, KEGG or MetaCyc, so a group may be only a fragment of its pathway.

1. rxn03012, EC 3.5.99.-
   L-2-Amino-6-oxopimelate -> H2O + H+ + tetrahydrodipicolinate  (cytosol)

2. Succinyl-CoA:2,3,4,5-tetrahydropyridine-2,6-dicarboxylate N-succinyltransferase, EC 2.3.1.117
   CoA + N-Succinyl-L-2-amino-6-oxopimelate -> H2O + Succinyl-CoA + tetrahydrodipicolinate  (cytosol)
   Genes: ALW85_RS12845

3. N-Succinyl-LL-2,6-diaminoheptanedioate amidohydrolase, EC 3.5.1.18
   H2O + N-Succinyl-L-2,6-diaminopimelate <-> Succinate + LL-2,6-Diaminopimelate  (cytosol)
   Genes: ALW85_RS00590

4. LL-2,6-Diaminoheptanedioate 2-epimerase, EC 5.1.1.7
   LL-2,6-Diaminopimelate <-> meso-2,6-Diaminopimelate  (cytosol)
   Genes: ALW85_RS08415

5. UDP-N-acetylmuramoyl-L-alanyl-D-glutamate:(L)-meso-2,6-diaminoheptanedioate gamma-ligase (ADP-forming), EC 6.3.2.13
   ATP + meso-2,6-Diaminopimelate + UDP-N-acetylmuramoyl-L-alanyl-D-glutamate -> ADP + Phosphate + H+ + UDP-N-acetylmuramoyl-L-alanyl-D-gamma-glutamyl-meso-2-6-diaminopimelate  (cytosol)
   Genes: ALW85_RS05145

6. UDP-N-acetylmuramoyl-L-alanyl-D-glutamyl-meso-2,6-diaminoheptanedioate:D-alanyl-D-alanine ligase(ADP-forming), EC 6.3.2.10, 6.3.2.15
   ATP + Ala-Ala + UDP-N-acetylmuramoyl-L-alanyl-D-gamma-glutamyl-meso-2-6-diaminopimelate -> ADP + Phosphate + H+ + UDP-N-acetylmuramoyl-L-alanyl-D-glutamyl-6-carboxy-L-lysyl-D-alanyl- D-alanine  (cytosol)

7. meso-2,6-diaminoheptanedioate carboxy-lyase (L-lysine-forming), EC 4.1.1.20
   H+ + meso-2,6-Diaminopimelate -> CO2 + L-Lysine  (cytosol)
   Genes: ALW85_RS05845 and ALW85_RS10180

8. 2,3,4,5-Tetrahydrodipicolinate:NADP+ oxidoreductase, EC 1.3.1.26
   NADPH + H+ + Dihydrodipicolinate -> NADP + tetrahydrodipicolinate  (cytosol)

Subsystem: Lysine biosynthesis